One subsystem of Sinorhizobium_meliloti_1021_SEED_model (yw595/SEED), a genome-scale metabolic model of Sinorhizobium meliloti 1021: 31 reactions and 17 genes.

1. 2',3'-Cyclic UMP 3'-nucleotidohydrolase, EC 3.1.4.16
   H2O + 2',3'-Cyclic UMP => 3'-UMP  (cytosol)
   Genes: peg.2920

2. ATP:CMP phosphotransferase, EC 2.7.4.14, 2.7.4.25
   ATP + CMP <=> ADP + CDP  (cytosol)
   Genes: peg.1548

3. ATP:nucleoside-diphosphate phosphatransferase, EC 2.7.4.6
   ATP + CDP <=> ADP + CTP  (cytosol)
   Genes: peg.2458

4. UTP:ammonia ligase(ADP-forming), EC 6.3.4.2
   ATP + NH3 + UTP <=> ADP + Phosphate + CTP + 2 H+  (cytosol)
   Genes: peg.2734

5. CTP aminohydrolase, EC 3.5.4.13
   H2O + CTP + H+ => NH3 + UTP  (cytosol)
   Genes: peg.1817

6. ATP:nucleoside-diphosphate phosphatransferase, EC 2.7.4.6
   ATP + UDP <=> ADP + UTP  (cytosol)
   Genes: peg.2458

7. UTP:ammonia ligase(ADP-forming), EC 6.3.4.2
   H2O + ATP + L-Glutamine + UTP => ADP + Phosphate + L-Glutamate + CTP + 2 H+  (cytosol)
   Genes: peg.2734

8. ATP:nucleoside-diphosphate phosphatransferase, EC 2.7.4.6
   ATP + IDP <=> ADP + ITP  (cytosol)
   Genes: peg.2458

9. 5-Methylcytosine aminohydrolase, EC 3.5.4.1
   H2O + H+ + 5-Methylcytosine => NH3 + Thymine  (cytosol)
   Genes: peg.1282

10. Thymidine:orthophosphate deoxyribosyltransferase, EC 2.4.2.2, 2.4.2.4
   Phosphate + H+ + Thymidine <=> Thymine + deoxyribose-1-phosphate  (cytosol)
   Genes: peg.1424

11. deoxyuridine:orthophosphate 2-deoxy-D-ribosyltransferase, EC 2.4.2.1
   Phosphate + H+ + Deoxyuridine <=> Uracil + deoxyribose-1-phosphate  (cytosol)
   Genes: peg.1423

12. UMP:pyrophosphate phosphoribosyltransferase, EC 2.4.2.9
   Uracil + PRPP => PPi + UMP  (cytosol)
   Genes: peg.1425

13. Uridine 5'-monophosphate phosphohydrolase, EC 3.1.3.5
   H2O + UMP => Phosphate + H+ + Uridine  (cytosol)
   Genes: peg.4096

14. 2'-Deoxycytidine 5'-monophosphate phosphohydrolase, EC 3.1.3.5
   H2O + dCMP => Phosphate + H+ + Deoxycytidine  (cytosol)
   Genes: peg.4096

15. Deoxycytidine aminohydrolase, EC 3.5.4.5
   H2O + H+ + Deoxycytidine => NH3 + Deoxyuridine  (cytosol)
   Genes: peg.1422

16. ATP:deoxyuridine 5'-phosphotransferase, EC 2.7.1.21
   ATP + Deoxyuridine <=> ADP + dUMP  (cytosol)
   Genes: peg.3692

17. 5,10-Methylenetetrahydrofolate:dUMP C-methyltransferase, EC 2.1.1.45
   5-10-Methylenetetrahydrofolate + dUMP => dTMP + Dihydrofolate  (cytosol)
   Genes: peg.3421

18. ATP:dTMP phosphotransferase, EC 2.7.4.9
   ATP + dTMP <=> ADP + dTDP  (cytosol)
   Genes: peg.2898

19. ATP:nucleoside-diphosphate phosphatransferase, EC 2.7.4.6
   ATP + dTDP <=> ADP + TTP  (cytosol)
   Genes: peg.2458

20. ATP:thymidine 5'-phosphotransferase, EC 2.7.1.21
   ATP + Thymidine <=> ADP + dTMP  (cytosol)
   Genes: peg.3692

21. Thymidylate 5'-phosphohydrolase, EC 3.1.3.5
   H2O + dTMP => Phosphate + H+ + Thymidine  (cytosol)
   Genes: peg.4096

22. ATP:nucleoside-diphosphate phosphatransferase, EC 2.7.4.6
   ATP + dUDP <=> ADP + dUTP  (cytosol)
   Genes: peg.2458

23. 2',3'-Cyclic CMP 3'-nucleotidohydrolase, EC 3.1.4.16
   H2O + 2',3'-Cyclic CMP => 3'-CMP  (cytosol)
   Genes: peg.2920

24. Cytosine aminohydrolase, EC 3.5.4.1
   H2O + H+ + Cytosine => NH3 + Uracil  (cytosol)
   Genes: peg.1282

25. P1,P4-Bis(5'-nucleosyl)-tetraphosphate nucleotidohydrolase, EC 3.6.1.17
   H2O + UppppU => UTP + UMP  (cytosol)
   Genes: peg.2784

26. TRDR, EC 1.8.1.9
   NADPH + H+ + trdox <=> NADP + trdrd  (cytosol)
   Genes: (peg.1654) or (peg.2861)

27. ATP:CMP phosphotransferase, EC 2.7.4.14, 2.7.4.25
   ATP + dCMP <=> ADP + dCDP  (cytosol)
   Genes: peg.1548

28. ATP:nucleoside-diphosphate phosphatransferase, EC 2.7.4.6
   ATP + dCDP <=> ADP + dCTP  (cytosol)
   Genes: peg.2458

29. dCTP aminohydrolase, EC 3.5.4.13
   H2O + H+ + dCTP => NH3 + dUTP  (cytosol)
   Genes: peg.1817

30. Cytidine-5'-monophosphate phosphohydrolase, EC 3.1.3.5
   H2O + CMP => Phosphate + H+ + Cytidine  (cytosol)
   Genes: peg.4096

31. Cytidine aminohydrolase, EC 3.5.4.5
   H2O + H+ + Cytidine => NH3 + Uridine  (cytosol)
   Genes: peg.1422

Subsystem: pyrimidine conversions